AGORA2 Campylobacter coli 2685: Geraniol degradation
Organism: Campylobacter coli 2685
3 reactions and 4 genes.

1. geranoyl-CoA:carbon-dioxide ligase (ADP-forming) (GNLCOSL)
   ATP + cis-Geranyl-CoA + Bicarbonate <=> ADP + H+ + Isohexenyl-glutaconyl-CoA + phosphate  (cytosol)
   Genes: CCO112_RS06400

2. geranial:NAD+ oxidoreductase (GRNLOR)
   H2O + NAD+ + trans-Citral <=> Geranic acid + 2 H+ + NADH  (cytosol)
   Genes: WP_002783302.1 or CCO112_RS01910

3. 3-hydroxy-5-methylhex-4-enoyl-CoA:NAD+ oxidoreductase (HMHOR)
   3-Hydroxy-5-methylhex-4-enoyl-CoA + NAD+ <=> 5-Methyl-3-oxo-4-hexenoyl-CoA + H+ + NADH  (cytosol)
   Genes: WP_002792712.1